One subsystem of Path2Models BMID000000142530, a genome-scale metabolic model of Lactobacillus rhamnosus (strain ATCC 53103 / GG): 5 reactions and 7 genes.
The model assigns no subsystems; reactions are grouped by the KEGG pathway of their KEGG reaction, so a group may be only a fragment of its pathway. Arrows are two-way because the pipeline did not curate directions.

reaction | equation | compartment | EC | gene rule | PMID
Acetyl-CoA:acetyl-CoA C-acetyltransferase | CoA + acetoacetyl-CoA(4-) <-> 2 acetyl-CoA(4-) | intracellular | 2.3.1.16, 2.3.1.9 | LRHM_1773 | -
Indole-3-acetamide amidohydrolase | H2O + indole-3-acetamide <-> NH4(+) + indole-3-acetate | intracellular | 3.5.1.4 | LRHM_2203 or MetaCyc_GCGS_2259_MONOMER or MetaCyc_GCGS_2728_MONOMER or MetaCyc_GCGS_2791_MONOMER | -
R04293 | H2O + quinolinate(2-) <-> cis,cis-2-amino-3-(3-oxoprop-1-enyl)but-2-enedioate | intracellular | - | - | -
L-Tryptophan:2-oxoglutarate aminotransferase | 2-oxoglutarate + L-tryptophan zwitterion <-> 3-(indol-3-yl)pyruvate + L-glutamate | intracellular | 2.6.1.27 | MetaCyc_GCGS_828_MONOMER or MetaCyc_GCGS_2136_MONOMER | -
Indolelactate:NAD+ oxidoreductase | H(+) + NADH(2-) + 3-(indol-3-yl)pyruvate <-> 3-(indol-3-yl)lactate + NAD(+) | intracellular | 1.1.1.110 | - | -

Subsystem: Tryptophan metabolism